One subsystem of bsubtilis (hollowjellyfish0405/GEM-Analysis-gapseq-AlphaGEM-Zebrafish), a genome-scale metabolic model of an organism or community that the file does not name: 4 reactions and 2 genes.

1. L-Leucine:2-oxoglutarate aminotransferase, EC 2.6.1.42
   2-Oxoglutarate + L-Leucine <=> L-Glutamate + 4MOP  (cytosol)
   Genes: sp_O31461_O31461 or sp_P39576_P39576
   KEGG R01090; MetaNetX MNXR96229

2. L-Valine:2-oxoglutarate aminotransferase, EC 2.6.1.42
   2-Oxoglutarate + L-Valine <=> L-Glutamate + 3-Methyl-2-oxobutanoate  (cytosol)
   Genes: sp_O31461_O31461 or sp_P39576_P39576
   KEGG R01214; MetaNetX MNXR96230

3. L-Isoleucine:2-oxoglutarate aminotransferase, EC 2.6.1.42
   2-Oxoglutarate + L-Isoleucine <=> L-Glutamate + 3MOP  (cytosol)
   Genes: sp_O31461_O31461 or sp_P39576_P39576
   KEGG R02199; MetaNetX MNXR96228

4. 2-oxobutanoate:ferredoxin 2-oxidoreductase (CoA-propionylating), EC 1.2.7.1, 1.2.7.2
   CoA + 2-Oxobutyrate + 2 Oxidizedferredoxin => H+ + CO2 + Propionyl-CoA + 2 Reducedferredoxin  (cytosol)

Subsystem: L-valine degradation III (oxidative Stickland reaction)